One subsystem of The Consensus Genome-Scale Metabolic Model of Yeast (hongzhonglu/digital_cell_course), a genome-scale metabolic model of Saccharomyces cerevisiae S288C: 21 reactions and 20 genes.

1. 5'-nucleotidase (CMP), EC 3.1.3.-
   CMP + H2O -> cytidine + phosphate  (cytoplasm)
   Genes: PHM8 or SDT1
   Evidence: PMID 11934891, 23670538

2. 5'-nucleotidase (UMP), EC 3.1.3.-
   H2O + UMP -> phosphate + uridine  (cytoplasm)
   Genes: PHM8 or SDT1
   Evidence: PMID 11934891, 23670538

3. NAD diphosphatase, EC 3.6.1.22
   H2O + NAD -> AMP + 2 H+ + NMN  (peroxisome)
   Genes: NPY1

4. NAD kinase, EC 2.7.1.23, 2.7.1.86
   ATP + NAD -> ADP + H+ + NADP(+)  (cytoplasm)
   Genes: YEF1 or UTR1
   Evidence: PMID 15978040

5. NAD kinase, EC 2.7.1.23, 2.7.1.86
   ATP + NAD -> ADP + H+ + NADP(+)  (mitochondrion)
   Genes: YEF1 or UTR1 or POS5
   Evidence: PMID 15978040

6. NAD nucleosidase nuclear, EC 3.5.1.-
   H2O + NAD -> ADP-ribose + H+ + nicotinamide  (nucleus)
   Genes: SIR2 or HST4 or HST1 or HST3 or HST2
   Evidence: PMID 17482543

7. NAD synthase, EC 6.3.5.1
   ATP + deamido-NAD(+) + H2O + L-glutamine <-> AMP + diphosphate + H+ + L-glutamate + NAD  (nucleus)
   Genes: QNS1
   Evidence: PMID 12771147

8. NADH kinase, EC 2.7.1.23, 2.7.1.86
   ATP + NADH -> ADP + H+ + NADPH  (cytoplasm)
   Genes: YEF1 or UTR1
   Evidence: PMID 15978040

9. NADH kinase mitochondrial, EC 2.7.1.23, 2.7.1.86
   ATP + NADH -> ADP + H+ + NADPH  (mitochondrion)
   Genes: YEF1 or UTR1 or POS5
   Evidence: PMID 15978040

10. NAPRtase, EC 6.3.4.21
   ATP + H+ + nicotinate + PRPP -> ADP + diphosphate + nicotinic acid D-ribonucleotide + phosphate  (mitochondrion)
   Genes: NPT1

11. nicotinamide-nucleotide adenylyltransferase, EC 2.7.7.1, 2.7.7.18
   ATP + H+ + NMN -> diphosphate + NAD  (cytoplasm)
   Genes: POF1 or NMA1
   Evidence: PMID 15078171

12. nicotinamide-nucleotide adenylyltransferase, EC 2.7.7.1, 2.7.7.18
   ATP + H+ + NMN -> diphosphate + NAD  (nucleus)
   Genes: NMA2 or NMA1
   Evidence: PMID 15078171

13. nicotinate-nucleotide diphosphorylase (carboxylating), EC 2.4.2.19
   2 H+ + PRPP + quinolinate -> CO2 + diphosphate + nicotinic acid D-ribonucleotide  (cytoplasm)
   Genes: BNA6

14. nicotinate-nucleotide adenylyltransferase, EC 2.7.7.1, 2.7.7.18
   ATP + H+ + nicotinic acid D-ribonucleotide -> deamido-NAD(+) + diphosphate  (cytoplasm)
   Genes: NMA2 or NMA1
   Evidence: PMID 15078171

15. NAD synthase, EC 6.3.5.1
   ATP + deamido-NAD(+) + H2O + L-glutamine -> AMP + diphosphate + H+ + L-glutamate + NAD  (cytoplasm)
   Genes: QNS1
   Evidence: PMID 12771147

16. nicotinate-nucleotide diphosphorylase (carboxylating), EC 2.4.2.19
   2 H+ + PRPP + quinolinate -> CO2 + diphosphate + nicotinic acid D-ribonucleotide  (mitochondrion)
   Genes: BNA6

17. purine-nucleoside phosphorylase, EC 2.4.2.1, 2.4.2.28, 3.2.2.3
   nicotinamide riboside + phosphate -> alpha-D-ribose 1-phosphate(2-) + H+ + nicotinamide  (cytoplasm)
   Genes: PNP1
   Evidence: PMID 17482543

18. nicotinamidase, EC 3.5.1.19
   H2O + nicotinamide -> ammonium + nicotinate  (cytoplasm)
   Genes: PNC1

19. NAPRtase, EC 6.3.4.21
   ATP + H+ + nicotinate + PRPP -> ADP + diphosphate + nicotinic acid D-ribonucleotide + phosphate  (cytoplasm)
   Genes: NPT1

20. nicotinamide N-methyltransferase, EC 2.1.1.-
   nicotinamide + S-adenosyl-L-methionine -> 1-methylnicotinamide + S-adenosyl-L-homocysteine  (cytoplasm)
   Genes: NNT1
   Evidence: PMID 12736687

21. deamino-NAD diphosphatase, EC 3.6.1.22
   H2O + deamido-NAD(+) -> AMP + 2 H+ + nicotinic acid D-ribonucleotide  (peroxisome)
   Genes: NPY1
   Note: New rxns from databases curation (PR #304)

Genes: PHM8, SDT1, NPY1, YEF1, UTR1, POS5, SIR2, HST4, HST1, HST3, HST2, QNS1, NPT1, PNC1, NNT1, POF1, NMA1, NMA2, BNA6, PNP1

Subsystem: Nicotinate and nicotinamide metabolism